A KEGG organism pathway
Organism: Corynebacterium pseudotuberculosis 267 (Prokaryotes > Bacteria > Actinomycetota > Corynebacterium)
The steps and any description are KEGG's general ones. This genome's genes are matched to them by orthology.

[Reaction sequence 1]
1. D-Glyceraldehyde 3-phosphate + Pyruvate <=> 1-Deoxy-D-xylulose 5-phosphate. Pyruvate + D-Glyceraldehyde 3-phosphate <=> 1-Deoxy-D-xylulose 5-phosphate + CO2 (R05636, EC 2.2.1.7). Catalysed by 1-deoxy-D-xylulose-5-phosphate synthase: dxs (Cp267_1253).
2. 1-Deoxy-D-xylulose 5-phosphate => 2-C-Methyl-D-erythritol 4-phosphate. 2-C-Methyl-D-erythritol 4-phosphate + NADP+ <=> 1-Deoxy-D-xylulose 5-phosphate + NADPH + H+ (R05688, EC 1.1.1.267). Catalysed by 1-deoxy-D-xylulose-5-phosphate reductoisomerase: dxr (Cp267_1358).
3. 2-C-Methyl-D-erythritol 4-phosphate => 4-(Cytidine 5'-diphospho)-2-C-methyl-D-erythritol. 2-C-Methyl-D-erythritol 4-phosphate + CTP <=> 4-(Cytidine 5'-diphospho)-2-C-methyl-D-erythritol + Diphosphate (R05633, EC 2.7.7.60). Catalysed by 2-C-methyl-D-erythritol 4-phosphate cytidylyltransferase: ispD (Cp267_1830).
4. 4-(Cytidine 5'-diphospho)-2-C-methyl-D-erythritol => 2-Phospho-4-(cytidine 5'-diphospho)-2-C-methyl-D-erythritol. 4-(Cytidine 5'-diphospho)-2-C-methyl-D-erythritol + ATP <=> 2-Phospho-4-(cytidine 5'-diphospho)-2-C-methyl-D-erythritol + ADP (R05634, EC 2.7.1.148). Catalysed by 4-diphosphocytidyl-2-C-methyl-D-erythritol kinase: ispE (Cp267_0713).
5. 2-Phospho-4-(cytidine 5'-diphospho)-2-C-methyl-D-erythritol => 2-C-Methyl-D-erythritol 2,4-cyclodiphosphate. 2-Phospho-4-(cytidine 5'-diphospho)-2-C-methyl-D-erythritol <=> 2-C-Methyl-D-erythritol 2,4-cyclodiphosphate + CMP (R05637, EC 4.6.1.12). Catalysed by 2-C-methyl-D-erythritol 2,4-cyclodiphosphate synthase: ispF (Cp267_1829).
6. 2-C-Methyl-D-erythritol 2,4-cyclodiphosphate => 1-Hydroxy-2-methyl-2-butenyl 4-diphosphate. 2-C-Methyl-D-erythritol 2,4-cyclodiphosphate + 2 Reduced ferredoxin <=> 1-Hydroxy-2-methyl-2-butenyl 4-diphosphate + H2O + 2 Oxidized ferredoxin (R08689, EC 1.17.7.1). Catalysed by (E)-4-hydroxy-3-methylbut-2-enyl-diphosphate synthase: ispG (Cp267_1356). Alternatively: 1-Hydroxy-2-methyl-2-butenyl 4-diphosphate + H2O + Oxidized flavodoxin <=> 2-C-Methyl-D-erythritol 2,4-cyclodiphosphate + Reduced flavodoxin (R10859, EC 1.17.7.3). Catalysed by (E)-4-hydroxy-3-methylbut-2-enyl-diphosphate synthase: ispG.
7. 1-Hydroxy-2-methyl-2-butenyl 4-diphosphate => Isopentenyl diphosphate. 1-Hydroxy-2-methyl-2-butenyl 4-diphosphate + 2 Reduced ferredoxin + 2 H+ <=> Isopentenyl diphosphate + 2 Oxidized ferredoxin + H2O (R05884, EC 1.17.7.4). Catalysed by 4-hydroxy-3-methylbut-2-en-1-yl diphosphate reductase: ispH (Cp267_0776).
8. Isopentenyl diphosphate <=> Dimethylallyl diphosphate (R01123, EC 5.3.3.2). Catalysed by isopentenyl-diphosphate Delta-isomerase: idi (Cp267_1603).

[Reaction sequence 2]
1. Dimethylallyl diphosphate + Isopentenyl diphosphate => Geranyl diphosphate. Dimethylallyl diphosphate + Isopentenyl diphosphate <=> Diphosphate + Geranyl diphosphate (R01658, EC 2.5.1.1). Catalysed by geranylgeranyl diphosphate synthase, type I: idsA (Cp267_1466).
2. Geranyl diphosphate + Isopentenyl diphosphate => trans,trans-Farnesyl diphosphate. Geranyl diphosphate + Isopentenyl diphosphate <=> Diphosphate + trans,trans-Farnesyl diphosphate (R02003, EC 2.5.1.10). Catalysed by geranylgeranyl diphosphate synthase, type I: idsA.
3. trans,trans-Farnesyl diphosphate + Isopentenyl diphosphate => Geranylgeranyl diphosphate. trans,trans-Farnesyl diphosphate + Isopentenyl diphosphate <=> Diphosphate + Geranylgeranyl diphosphate (R02061, EC 2.5.1.29). Catalysed by geranylgeranyl diphosphate synthase, type I: idsA.

[Further reactions]
- Geranyl diphosphate + Isopentenyl diphosphate => 2-cis,6-trans-Farnesyl diphosphate. Geranyl diphosphate + Isopentenyl diphosphate <=> 2-cis,6-trans-Farnesyl diphosphate + Diphosphate (R08528, EC 2.5.1.68). Catalysed by short-chain Z-isoprenyl diphosphate synthase: uppS1 (Cp267_0759).
- 1-Hydroxy-2-methyl-2-butenyl 4-diphosphate => Dimethylallyl diphosphate. Dimethylallyl diphosphate + 2 Oxidized ferredoxin + H2O <=> 1-Hydroxy-2-methyl-2-butenyl 4-diphosphate + 2 Reduced ferredoxin + 2 H+ (R08210, EC 1.17.7.4). Catalysed by 4-hydroxy-3-methylbut-2-en-1-yl diphosphate reductase: ispH.
- trans,trans-Farnesyl diphosphate => di-trans,poly-cis-Undecaprenyl diphosphate. trans,trans-Farnesyl diphosphate + 8 Isopentenyl diphosphate <=> di-trans,poly-cis-Undecaprenyl diphosphate + 8 Diphosphate (R06447, EC 2.5.1.31). Catalysed by undecaprenyl diphosphate synthase: uppS2 (Cp267_1585).

The pathway described above: Terpenoid backbone biosynthesis - Corynebacterium pseudotuberculosis 267
KEGG pathway cor00900
Class: Metabolism > Metabolism of terpenoids and polyketides

[Modules complete in this genome]
- C10-C20 isoprenoid biosynthesis, bacteria (M00364)
- C10-C20 isoprenoid biosynthesis, archaea (M00365)
- C5 isoprenoid biosynthesis, non-mevalonate pathway (M00096)
